Reactions with no subsystem in an organism or community that the file does not name
Subsystem of Marino_base (Unsaif/metabolic_modelling_advancements), a genome-scale metabolic model of an organism or community that the file does not name. It holds 21 reactions and 18 genes.

- NAD+ + 1-Propanol ⇌ H+ + NADH + Propanal in the cytosol. Alcohol dehydrogenase (propanol) (EC 1.1.1.202), encoded by WP_014577373.1 or WP_014578345.1.
- Arsenate + Reduced thioredoxin → Arsenite + H2O + Oxidized thioredoxin in the cytosol. Arsenate reductase (thioredoxin) (EC 1.20.4.4), encoded by WP_014578579.1.
- O-Acetyl-L-serine + Thiosulfate → Acetate + S-Sulfo-L-cysteine in the cytosol. CYSS2 (EC 2.5.1.47), encoded by WP_014576290.1.
- (S)-3-Hydroxydodecanoyl-CoA ⇌ H2O + Trans Dodec 2 enoyl CoA in the cytosol. 3 hydroxyacyl CoA dehydratase  3 hydroxydodecanoyl CoA, encoded by WP_014575643.1 or WP_014576392.1.
- Glutaredoxin (oxidized) + 2 Reduced glutathione → Glutaredoxin (reduced) + Oxidized glutathione in the cytosol. Glutaredoxin reductase (EC 1.8.4.2), encoded by WP_008176261.1 or WP_008176407.1.
- Oxidized glutathione + 2 H2O ⇌ 2 Reduced glutathione + Hydrogen peroxide in the extracellular space. Glutathione peroxidase, encoded by WP_041645282.1.
- Acetoacetyl-CoA + H+ + NADH ⇌ NAD+ + S 3 Hydroxybutyryl CoA in the cytosol. 3 hydroxyacyl CoA dehydrogenase  acetoacetyl CoA, encoded by WP_014575679.1.
- S 3 Hydroxybutyryl CoA ⇌ Crotonoyl-CoA + H2O in the cytosol. 3 hydroxyacyl CoA dehydratase  3 hydroxybutanoyl CoA, encoded by WP_014575643.1 or WP_014576392.1.
- 3-Oxohexanoyl-CoA + CoA → Acetyl-CoA + Butanoyl-CoA in the cytosol. 3-ketoacyl-CoA thiolase (EC 2.3.1.9), encoded by WP_014575680.1 or WP_041645081.1 or WP_041645190.1 or WP_081449873.1.
- Acetoacetyl-CoA + Acetyl-CoA + H2O → CoA + H+ + Hydroxymethylglutaryl CoA in the cytosol. Hydroxymethylglutaryl CoA synthase (ir) (EC 2.3.3.10), no gene assigned.
- 3-Oxooctanoyl-CoA + CoA → Acetyl-CoA + Hexanoyl-CoA (n-C6:0CoA) in the cytosol. 3-ketoacyl-CoA thiolase (EC 2.3.1.9), encoded by WP_014575680.1 or WP_041645190.1 or WP_081449873.1.
- 3-Oxodecanoyl-CoA + CoA → Acetyl-CoA + Octanoyl-CoA (n-C8:0CoA) in the cytosol. 3-ketoacyl-CoA thiolase (EC 2.3.1.9), encoded by WP_014575680.1 or WP_041645190.1 or WP_081449873.1.
- 3-Oxododecanoyl-CoA + CoA → Acetyl-CoA + Decanoyl-CoA (n-C10:0CoA) in the cytosol. 3-ketoacyl-CoA thiolase (EC 2.3.1.9), encoded by WP_014575680.1 or WP_041645190.1 or WP_081449873.1.
- 3-Oxotetradecanoyl-CoA + CoA → Acetyl-CoA + Dodecanoyl-CoA (n-C12:0CoA) in the cytosol. 3-ketoacyl-CoA thiolase (EC 2.3.1.9), encoded by WP_014575680.1 or WP_041645190.1 or WP_081449873.1.
- 3-Oxohexadecanoyl-CoA + CoA → Acetyl-CoA + Tetradecanoyl-CoA (n-C14:0CoA) in the cytosol. 3-ketoacyl-CoA thiolase (EC 2.3.1.9), encoded by WP_014575680.1 or WP_041645190.1 or WP_081449873.1.
- H2O + 2-Oxopent-4-enoate → 4-Hydroxy-2-oxopentanoate in the cytosol. OP4ENH3 (EC 4.2.1.80), encoded by WP_014579149.1.
- 4-Hydroxy-2-oxopentanoate → Acetaldehyde + Pyruvate in the cytosol. HOPNTAL3 (EC 4.1.3.39), encoded by WP_014576581.1.
- H+ + NADH + Ammonium + Pyruvate → L-Alanine + H2O + NAD+ in the cytosol. L-alanine dehydrogenase (EC 1.4.1.1), encoded by WP_014578551.1.
- 0.000215957 10-Formyltetrahydrofolate + 0.497466 L-Alanine + 0.000215957 S-Adenosyl-L-methionine + 0.286451 L-Arginine + 0.233442 L-Asparagine + 0.233442 L-Aspartate + 52.4155 ATP + 0.00504062 Calcium + 0.00504062 Chloride + 0.000557809 CoA + 9.68419e-05 Co2+ + 0.129292 CTP + 0.000686609 Cu2+ + 0.0886878 L-Cysteine + 0.0253397 DATP + 0.0261638 DCTP + 0.0261638 DGTP + 0.0253397 DTTP + 0.000215957 FAD + 0.00650293 Fe2+ + 0.00756142 Fe3+ + 0.254849 L-Glutamine + 0.254849 L-Glutamate + 0.59329 Glycine + 0.208303 GTP + 47.0666 H2O + 0.0917461 L-Histidine + 0.281354 L-Isoleucine + 0.189029 Potassium + 0.436303 L-Leucine + 0.332324 L-Lysine + 0.148832 L-Methionine + 0.00840103 Magnesium + 0.000215957 5,10-Methylenetetrahydrofolate + 0.000669178 Mn2+ + 9.68419e-05 Menaquinol 8 + 0.00177318 NAD+ + 0.000432883 NADP+ + 0.179414 L-Phenylalanine + 0.214074 L-Proline + 0.000215957 Pyridoxal 5'-phosphate + 0.000215957 Riboflavin + 0.208977 L-Serine + 0.004201 Sulfate + 0.000215957 5,6,7,8-Tetrahydrofolate + 0.000215957 Thiamine diphosphate + 0.245675 L-Threonine + 0.0550478 L-Tryptophan + 0.133541 L-Tyrosine + 0.0968419 Undecaprenyl-diphospho-N-acetylmuramoyl-(N-acetylglucosamine)-L-ala-D-glu-meso-2,6-diaminopimeloyl-D-ala-D-ala + 0.139553 UTP + 0.409798 L-Valine + 0.000330231 Zinc → 52.2462 ADP + 52.2462 H+ + 52.242 Phosphate + 0.749462 Diphosphate in the cytosol. Biomass reaction, no gene assigned.
- L-Glutamate + N-Succinyl-2-L-amino-6-oxoheptanedioate → 2-Oxoglutarate + N-Succinyl-LL-2,6-diaminoheptanedioate in the cytosol. Succinyldiaminopimelate transaminase (EC 2.6.1.17), encoded by WP_014578271.1.
- D-Fructose → D-Glucose in the cytosol. Xylose isomerase (EC 5.3.1.5), no gene assigned.